Amino sugar and nucleotide sugar metabolism in Escherichia coli (strain SE11)
Subsystem of Path2Models BMID000000141156, a genome-scale metabolic model of Escherichia coli (strain SE11). It holds 47 reactions and 76 genes.
The model assigns no subsystems; reactions are grouped by the KEGG pathway of their KEGG reaction, so a group may be only a fragment of its pathway. Arrows are two-way because the pipeline did not curate directions.

reaction | equation | compartment | EC | gene rule | PMID
GDP-L-fucose:NADP+ 4-oxidoreductase (3,5-epimerizing) | H(+) + GDP-4-dehydro-6-deoxy-alpha-D-mannose(2-) + NADPH <=> GDP-beta-L-fucose(2-) + NADP(+) | intracellular | 1.1.1.271 | ECSE_2326 | -
UDP-N-acetylmuramate:NADP+ oxidoreductase | H(+) + UDP-N-acetyl-3-O-(1-carboxylatovinyl)-alpha-D-glucosamine + NADPH <=> NADP(+) + UDP-N-acetyl-alpha-D-muramate | intracellular | 1.1.1.158 | ECSE_4263 or MetaCyc_GHUU_4350_MONOMER | -
UDP-N-acetylmuramate:NADP+ oxidoreductase | H(+) + NADH(2-) + UDP-N-acetyl-3-O-(1-carboxylatovinyl)-alpha-D-glucosamine <=> UDP-N-acetyl-alpha-D-muramate + NAD(+) | intracellular | 1.1.1.158 | ECSE_4263 | -
UDP-glucose:NAD+ 6-oxidoreductase | H2O + UDP-D-glucose(2-) + 2 NAD(+) <=> 3 H(+) + 2 NADH(2-) + UDP-alpha-D-glucuronate(3-) | intracellular | 1.1.1.22 | ECSE_2302 or MetaCyc_GHUU_2341_MONOMER | -
UDP-N-acetyl-D-mannosamine:NAD+ 1-oxidoreductase | H2O + 2 NAD(+) + UDP-N-acetyl-alpha-D-mannosamine <=> 3 H(+) + 2 NADH(2-) + UDP-N-acetyl-alpha-D-mannosaminouronate | intracellular | 1.1.1.336 | ECSE_4070 | -
R07658 | NAD(+) + UDP-alpha-D-glucuronate(3-) <=> NADH(2-) + CO(2) + UDP-beta-L-threo-pentopyranos-4-ulose(2-) | intracellular | 1.1.1.305 | ECSE_2514 or MetaCyc_GHUU_2554_MONOMER | -
R07659 | UDP-4-amino-4-deoxy-beta-L-arabinose + 2-oxoglutarate <=> UDP-beta-L-threo-pentopyranos-4-ulose(2-) + L-glutamate | intracellular | 2.6.1.87 | ECSE_2512 or MetaCyc_GHUU_2552_MONOMER | -
L-glutamine:D-fructose-6-phosphate isomerase (deaminating) | L-glutamine zwitterion + beta-D-fructofuranose 6-phosphate(2-) <=> 2-ammonio-2-deoxy-D-glucopyranose 6-phosphate(1-) + L-glutamate | intracellular | 2.6.1.16 | ECSE_4019 or ECSE_0738 or ECSE_1185 or MetaCyc_GHUU_4086_MONOMER | -
D-glucosamine-6-phosphate aminohydrolase (ketol isomerizing) | H2O + 2-ammonio-2-deoxy-D-glucopyranose 6-phosphate(1-) <=> NH4(+) + beta-D-fructofuranose 6-phosphate(2-) | intracellular | 3.5.99.6 | ECSE_0738 or ECSE_1185 or ECSE_4019 or MetaCyc_GHUU_754_MONOMER | -
alpha-D-Glucose 6-phosphate ketol-isomerase | beta-D-fructofuranose 6-phosphate(2-) <=> alpha-D-glucose 6-phosphate(2-) | intracellular | 5.3.1.9 | ECSE_4314 or MetaCyc_GHUU_4409_MONOMER | -
Protein-N(pai)-phosphohistidine:sugar N(pai)-phosphotransferase | 2 H(+) + alpha-D-glucose 6-phosphate(2-) + Protein histidine <=> D-glucopyranose + Protein N(pi)-phospho-L-histidine | intracellular | 2.7.1.69 | ECSE_1165 or ECSE_1742 or ECSE_2708 | -
Protein-N(pai)-phosphohistidine:sugar N(pai)-phosphotransferase | 2 H(+) + D-mannopyranose 6-phosphate(2-) + Protein histidine <=> D-mannopyranose + Protein N(pi)-phospho-L-histidine | intracellular | 2.7.1.69 | ECSE_1991 or ECSE_1992 or ECSE_1993 | -
Protein-N(pai)-phosphohistidine:sugar N(pai)-phosphotransferase | 2 H(+) + N-acetyl-beta-muramate 6-phosphate + Protein histidine <=> N-acetylmuramate + Protein N(pi)-phospho-L-histidine | intracellular | 2.7.1.69 | ECSE_2708 or ECSE_2719 | -
Protein-N(pai)-phosphohistidine:sugar N(pai)-phosphotransferase | 2 H(+) + N-acetyl-D-glucosamine 6-phosphate + Protein histidine <=> N-acetyl-D-glucosamine + Protein N(pi)-phospho-L-histidine | intracellular | 2.7.1.69 | ECSE_0740 | -
D-Mannitol:NAD+ 2-oxidoreductase | H(+) + N-acetyl-D-glucosamine 6-phosphate + ADP <=> N-acetyl-D-glucosamine + ATP | intracellular | 2.7.1.59 | ECSE_1184 | -
chitobiose N-acetylglucosaminohydrolase | N,N'-diacetylchitobiose + H2O <=> 2 N-acetyl-D-glucosamine | intracellular | 3.2.1.52 | ECSE_1172 or MetaCyc_GHUU_1198_MONOMER | -
ATP:D-mannose 6-phosphotransferase | H(+) + D-mannopyranose 6-phosphate(2-) + ADP <=> D-mannopyranose + ATP | intracellular | 2.7.1.1, 2.7.1.7 | ECSE_1991 or ECSE_1992 or ECSE_1993 | -
alpha-D-Glucose 1-phosphate 1,6-phosphomutase | alpha-D-glucose 6-phosphate(2-) <=> alpha-D-glucose 1-phosphate(2-) | intracellular | 5.4.2.10, 5.4.2.2, 5.4.2.5, 5.4.2.6, 5.4.2.8 | ECSE_0750 or MetaCyc_GHUU_766_MONOMER | -
UTP:alpha-D-glucose-1-phosphate uridylyltransferase | H(+) + diphosphate(3-) + UDP-D-glucose(2-) <=> H(+) + UTP (3-) + alpha-D-glucose 1-phosphate(2-) | intracellular | 2.7.7.9 | ECSE_1286 or ECSE_2316 or MetaCyc_GHUU_1314_MONOMER or MetaCyc_GHUU_2355_MONOMER | -
UDP-glucose:alpha-D-galactose-1-phosphate uridylyltransferase | alpha-D-galactose 1-phosphate(2-) + UDP-D-glucose(2-) <=> alpha-D-glucose 1-phosphate(2-) + UDP-alpha-D-galactose | intracellular | 2.7.7.12 | ECSE_0811 or MetaCyc_GHUU_834_MONOMER | -
ATP:alpha-D-glucose-1-phosphate adenylyltransferase | H(+) + ATP + alpha-D-glucose 1-phosphate(2-) <=> diphosphate(3-) + ADP-D-glucose | intracellular | 2.7.7.27 | ECSE_3699 or MetaCyc_GHUU_3765_MONOMER | -
GTP:alpha-D-mannose-1-phosphate guanylyltransferase | H(+) + GTP + alpha-D-mannose 1-phosphate(2-) <=> diphosphate(3-) + GDP-alpha-D-mannose | intracellular | 2.7.7.13 | ECSE_2309 or ECSE_2323 or MetaCyc_GHUU_2348_MONOMER or MetaCyc_GHUU_2362_MONOMER | -
GDP-mannose 4,6-hydro-lyase (GDP-4-dehydro-6-deoxy-D-mannose-forming) | H2O + GDP-4-dehydro-6-deoxy-alpha-D-mannose(2-) <=> GDP-alpha-D-mannose | intracellular | 4.2.1.47 | ECSE_2327 or MetaCyc_GHUU_2351_MONOMER or MetaCyc_GHUU_2366_MONOMER | -
GDP:D-mannose-1-phosphate guanylyltransferase | H(+) + GDP-alpha-D-mannose + phosphate <=> H(+) + GDP(2-) + alpha-D-mannose 1-phosphate(2-) | intracellular | 2.7.7.22 | ECSE_2309 or ECSE_2323 | -
D-mannose 6-phosphate 1,6-phosphomutase | alpha-D-mannose 1-phosphate(2-) <=> D-mannopyranose 6-phosphate(2-) | intracellular | 5.4.2.8 | ECSE_2308 or ECSE_2322 or MetaCyc_GHUU_2347_MONOMER or MetaCyc_GHUU_2361_MONOMER | -
D-mannose-6-phosphate aldose-ketose-isomerase | beta-D-fructofuranose 6-phosphate(2-) <=> D-mannopyranose 6-phosphate(2-) | intracellular | 5.3.1.8 | ECSE_1734 or MetaCyc_GHUU_1762_MONOMER | -
UTP:N-acetyl-alpha-D-glucosamine-1-phosphate uridylyltransferase | H(+) + diphosphate(3-) + UDP-N-acetyl-alpha-D-glucosamine(2-) <=> H(+) + UTP (3-) + N-acetyl-alpha-D-glucosamine 1-phosphate(2-) | intracellular | 2.7.7.23 | ECSE_4020 or MetaCyc_GHUU_4087_MONOMER | -
Acetyl-CoA:D-glucosamine-1-phosphate N-acetyltransferase | H(+) + CoA + N-acetyl-alpha-D-glucosamine 1-phosphate(2-) <=> acetyl-CoA(4-) + alpha-D-glucosamine 1-phosphate(1-) | intracellular | 2.3.1.157 | ECSE_4020 or MetaCyc_GHUU_4087_MONOMER | -
acetyl-CoA:D-glucosamine-6-phosphate N-acetyltransferase | H(+) + CoA + N-acetyl-D-glucosamine 6-phosphate <=> acetyl-CoA(4-) + 2-ammonio-2-deoxy-D-glucopyranose 6-phosphate(1-) | intracellular | 2.3.1.4 | ECSE_0737 | -
N-Acetyl-D-glucosamine-6-phosphate amidohydrolase | H2O + N-acetyl-D-glucosamine 6-phosphate <=> acetate + 2-ammonio-2-deoxy-D-glucopyranose 6-phosphate(1-) | intracellular | 3.5.1.25 | ECSE_0737 or MetaCyc_GHUU_753_MONOMER | -
Chitin amidohydrolase | H2O + chitin <=> acetate + chitosan | intracellular | 3.5.1.41 | MetaCyc_GHUU_5022_MONOMER | -
D-Glucosamine 1-phosphate 1,6-phosphomutase | alpha-D-glucosamine 1-phosphate(1-) <=> 2-ammonio-2-deoxy-D-glucopyranose 6-phosphate(1-) | intracellular | 5.4.2.10, 5.4.2.2 | ECSE_3460 or MetaCyc_GHUU_3520_MONOMER | -
UTP:alpha-D-galactose-1-phosphate uridylyltransferase | H(+) + diphosphate(3-) + UDP-alpha-D-galactose <=> H(+) + UTP (3-) + alpha-D-galactose 1-phosphate(2-) | intracellular | 2.7.7.10 | ECSE_0811 or MetaCyc_GHUU_834_MONOMER | -
ATP:D-galactose 1-phosphotransferase | H(+) + alpha-D-galactose 1-phosphate(2-) + ADP <=> ATP + D-galactopyranose | intracellular | 2.7.1.6 | ECSE_0810 | -
UDP-glucose 4-epimerase | UDP-D-glucose(2-) <=> UDP-alpha-D-galactose | intracellular | 5.1.3.2 | ECSE_0812 or MetaCyc_GHUU_835_MONOMER | -
ATP:alpha-D-glucose 6-phosphotransferase | H(+) + alpha-D-glucose 6-phosphate(2-) + ADP <=> ATP + alpha-D-glucose | intracellular | 2.7.1.1, 2.7.1.2 | ECSE_2685 | -
Polyphosphate:D-glucose 6-phosphotransferase | an oligophosphate + alpha-D-glucose <=> an oligophosphate + alpha-D-glucose 6-phosphate(2-) | intracellular | 2.7.1.63 | ECSE_2685 | -
ATP:D-fructose 6-phosphotransferase | H(+) + ADP + beta-D-fructofuranose 6-phosphate(2-) <=> beta-D-fructofuranose + ATP | intracellular | 2.7.1.1, 2.7.1.4 | ECSE_0415 or ECSE_2659 or MetaCyc_GHUU_423_MONOMER | -
UDP-N-acetyl-D-glucosamine 2-epimerase | H2O + UDP-N-acetyl-alpha-D-glucosamine(2-) <=> H(+) + UDP + N-acetyl-alpha-D-mannosamine | intracellular | 3.2.1.-, 3.2.1.183, 5.1.3.14 | ECSE_4069 or MetaCyc_GHUU_4142_MONOMER | -
ATP:N-acyl-D-mannosamine 6-phosphotransferase | H(+) + N-acetyl-D-mannosamine-6-phosphate + ADP <=> ATP + N-acetyl-alpha-D-mannosamine | intracellular | 2.7.1.59, 2.7.1.60 | ECSE_3501 | -
D-Mannitol:NAD+ 2-oxidoreductase | pyruvate + N-acetyl-alpha-D-mannosamine <=> N-acetylneuraminate | intracellular | 4.1.3.3 | ECSE_3504 | -
R07660 | H(+) + UDP-4-deoxy-4-formamido-beta-L-arabinose + (6S)-5,6,7,8-tetrahydrofolate <=> UDP-4-amino-4-deoxy-beta-L-arabinose + 10-formyltetrahydrofolate(2-) | intracellular | 2.1.2.13 | ECSE_2514 or MetaCyc_GHUU_2554_MONOMER | -
UDP-4-deoxy-4-formamido-L-arabinose:undecaprenyl-phosphate 4-deoxy-4-formamido-L-arabinosyltransferase | UDP-4-deoxy-4-formamido-beta-L-arabinose + ditrans,octacis-undecaprenyl phosphate <=> 4-deoxy-4-formamido-alpha-L-arabinopyranosyl di-trans,octa-cis-undecaprenyl phosphate + UDP | intracellular | 2.4.2.-, 2.7.8.30, 2.7.8.- | ECSE_2513 | -
UDP-N-acetyl-D-glucosamine 2-epimerase | UDP-N-acetyl-alpha-D-glucosamine(2-) <=> UDP-N-acetyl-alpha-D-mannosamine | intracellular | 5.1.3.14 | ECSE_4069 or MetaCyc_GHUU_4142_MONOMER | -
Phosphoenolpyruvate:UDP-N-acetyl-D-glucosamine 1-carboxyvinyl-transferase | UDP-N-acetyl-alpha-D-glucosamine(2-) + phosphoenolpyruvate <=> UDP-N-acetyl-3-O-(1-carboxylatovinyl)-alpha-D-glucosamine + phosphate | intracellular | 2.5.1.7 | ECSE_3473 or MetaCyc_GHUU_3533_MONOMER | -
N-Acetyl-D-glucosamine 6-phosphate 2-epimerase | N-acetyl-D-glucosamine 6-phosphate <=> N-acetyl-D-mannosamine-6-phosphate | intracellular | 5.1.3.9 | ECSE_3502 or MetaCyc_GHUU_3562_MONOMER | -
N-acetylmuramate 6-phosphate hydro-lyase (N-acetyl-D-glucosamine 6-phosphate forming) | (R)-lactate + N-acetyl-D-glucosamine 6-phosphate <=> N-acetyl-beta-muramate 6-phosphate + H2O | intracellular | 4.2.1.126 | ECSE_2718 or MetaCyc_GHUU_2765_MONOMER | -